filtered-Reactions.tbl (DriesClose/Validation-PaRMMoSaHN): (aminomethyl)phosphonate degradation
Organism: an organism or community that the file does not name
6 reactions and 4 genes.

1. diphosphate phosphohydrolase, EC 3.6.1.1
   H2O + PPi -> 2 Phosphate + H+  (cytosol)
   Genes: HFBJIN_21840

2. Triphosphate phosphohydrolase, EC 3.6.1.1
   H2O + Triphosphate -> PPi + Phosphate + H+  (cytosol)
   Genes: HFBJIN_21840

3. AMP:diphosphate phospho-D-ribosyltransferase, EC 2.4.2.8
   PRPP + Adenine -> PPi + H+ + AMP  (cytosol)
   Genes: HFBJIN_00600 or HFBJIN_08340

4. GMP:diphosphate 5-phospho-alpha-D-ribosyltransferase, EC 2.4.2.22
   PRPP + Guanine -> PPi + H+ + GMP  (cytosol)
   Genes: HFBJIN_00600 or HFBJIN_08340 or HFBJIN_12635

5. 1-(5'-Phosphoribosyl)-5-amino-4-imidazolecarboxamide:pyrophosphate phosphoribosyltransferase, EC 2.4.2.7
   PRPP + 5-Amino-4-imidazolecarboxyamide -> PPi + H+ + AICAR  (cytosol)
   Genes: HFBJIN_08340

6. adenine phosphoribosyltransferase, EC 2.4.2.7
   PPi + H+ + AICAR <-> PRPP + C04051  (cytosol)
   Genes: HFBJIN_08340